Generic genome-scale metabolic model of Homo sapiens (QuantitativeBiology/ai-hackathon-humangem): Vitamin D metabolism
Organism: Homo sapiens
26 reactions and 8 genes.

- H+ + NADPH + O2 + vitamin D3 → calcidiol + H2O + NADP+ in the mitochondria. calciol,NADPH-hemoprotein reductase:oxygen oxidoreductase (25-hydroxylating) (EC 1.14.13.-), encoded by CYP2E1 or CYP27A1. PMID 7937829. Rhea 32903; KEGG R03611; MetaNetX MNXR148264.
- calcidiol + H+ + NADPH + O2 → 23s,25-dihydroxyvitamin D3 + H2O + NADP+ in the mitochondria. cytochrome P450 (23s,25-dihydroxyvitamin D3) (EC 1.14.15.16), encoded by CYP24A1. PMID 11012668, 8679605, 24893882. MetaNetX MNXR206510.
- 23s,25-dihydroxyvitamin D3 + H+ + NADPH + O2 → 23S,25,26-trihydroxyvitamin D3 + H2O + NADP+ in the mitochondria. cytochrome P450 (23s,25-dihydroxyvitamin D3) (EC 1.14.15.16), encoded by CYP24A1. PMID 11012668, 8679605, 24893882. MetaNetX MNXR205343.
- 23S,25,26-trihydroxyvitamin D3 + H+ + NADPH + O2 → 25-hydroxyvitamin D3-26,23-lactol + 2 H2O + NADP+ in the mitochondria. cytochrome P450 (23S,25,26-trihydroxyvitamin D3) (EC 1.14.15.16), encoded by CYP24A1. PMID 11012668, 8679605, 24893882. MetaNetX MNXR103508.
- 25-hydroxyvitamin D3-26,23-lactol + H+ + NADPH + O2 → 25-hydroxyvitamin D3-26,23-lactone + 2 H2O + NADP+ in the mitochondria. cytochrome P450 (25-hydroxyvitamin D3-26,23-lactol) (EC 1.14.15.16), encoded by CYP24A1. PMID 11012668, 8679605, 24893882. MetaNetX MNXR103509.
- calcidiol + H+ + NADPH + O2 → (24R)-24,25-dihydroxycalciol + H2O + NADP+ in the mitochondria. cytochrome P450 (calcidiol) (EC 1.14.15.16), encoded by CYP24A1. PMID 12466393, 12485911. MetaNetX MNXR131048.
- (24R)-24,25-dihydroxycalciol + H+ + NADH + O2 → calcitetrol + H2O + NAD+ in the mitochondria. cytochrome P450 ((24R)-24,25-dihydroxycalciol) (EC 1.14.15.16), encoded by CYP24A1. MetaNetX MNXR205344.
- calcitetrol + H+ + NADPH + O2 → 24-oxo-1alpha,25-dihydroxyvitamin D3 + 2 H2O + NADP+ in the mitochondria. cytochrome P450 (calcitetrol) (EC 1.14.15.16), encoded by CYP24A1. PMID 11012668, 8679605, 24893882. MetaNetX MNXR205345.
- 24-oxo-1alpha,25-dihydroxyvitamin D3 + H+ + NADPH + O2 → 24-oxo-1alpha,23,25-trihydroxyvitamin D3 + H2O + NADP+ in the mitochondria. cytochrome P450 (24-oxo-1alpha,25-dihydroxyvitamin D3) (EC 1.14.15.16), encoded by CYP24A1. PMID 11012668, 8679605, 24893882. MetaNetX MNXR103763.
- (24R)-24,25-dihydroxycalciol + H+ + NADH + O2 → 23S,25,26-trihydroxyvitamin D3 + H2O + NAD+ in the mitochondria. cytochrome P450 ((24R)-24,25-dihydroxycalciol) (EC 3.4.24.16), encoded by CYP24A1. PMID 11012668. MetaNetX MNXR103507.
- (24R)-24,25-dihydroxycalciol + H+ + NADPH + O2 → calcitetrol + H2O + NADP+ in the mitochondria. (24R)-24,25-dihydroxycalciol hydroxylation, no gene assigned. MetaNetX MNXR94715.
- calcidiol + H+ + NADPH + O2 → calcitriol + H2O + NADP+ in the mitochondria. calcidiol,adrenodoxin:oxygen oxidoreductase (1-hydroxylating) (EC 1.14.15.18), encoded by LRP2 and CUBN and CYP27B1 and GC. Rhea 20573; KEGG R03610; MetaNetX MNXR151398.
- NADPH + O2 + 24,25,26,27-Tetranor-23-Oxo-Hydroxyvitamin D3 → calcitroic acid + H2O + NADP+ in the cytosol. acetyl-CoA C-acyltransferase (24,25,26,27-Tetranor-23-Oxo-Hydroxyvitamin D3) (EC 2.3.1.16), no gene assigned. PMID 11012668. MetaNetX MNXR103805.
- NADPH + O2 + 24,25,26,27-Tetranor-23-Oxo-Hydroxyvitamin D3 → calcitroic acid + H2O + NADP+ in the mitochondria. cytochrome P450 (24,25,26,27-Tetranor-23-Oxo-Hydroxyvitamin D3) (EC 1.14.15.16), encoded by CYP24A1. PMID 11012668. MetaNetX MNXR103805.
- H+ + NADPH + O2 + vitamin D2 → 25-hydroxyvitamin D2 + H2O + NADP+ in the mitochondria. cytochrome P450 (vitamin D2) (EC 1.14.15.15), encoded by CYP27A1. MetaNetX MNXR105200.
- 25-hydroxyvitamin D2 + H+ + NADPH + O2 → 24R,25-dihyoxyvitamin D2 + H2O + NADP+ in the mitochondria. cytochrome P450 (25-hydroxyvitamin D2) (EC 1.14.15.16), encoded by CYP24A1.
- 24R,25-dihyoxyvitamin D2 + H+ + NADPH + O2 → 1-alpha,24R,25-trihydroxyvitamin D2 + H2O + NADP+ in the mitochondria. 24R,25-dihyoxyvitamin D2 hydroxylation, no gene assigned.
- 25-hydroxyvitamin D2 + H+ + NADPH + O2 → 1-alpha,25-dihydroxyvitamin D2 + H2O + NADP+ in the mitochondria. 25-hydroxyvitamin D2 hydroxylation (EC 1.14.15.18), encoded by LRP2 and CUBN and CYP27B1 and GC. MetaNetX MNXR94740.
- 1-alpha,25-dihydroxyvitamin D2 + H+ + NADPH + O2 → 1-alpha,24R,25-trihydroxyvitamin D2 + H2O + NADP+ in the mitochondria. 1-alpha,25-dihydroxyvitamin D2 hydroxylation, no gene assigned. MetaNetX MNXR94716.
- lumisterol 3 ⇌ previtamin D3 in the cytosol. lumisterol 3 to previtamin D3 conversion, no gene assigned. MetaNetX MNXR101241.
- previtamin D3 ⇌ provitamin D3 in the cytosol. previtamin D3 to provitamin D3 conversion, no gene assigned. MetaNetX MNXR103353.
- provitamin D3 → vitamin D3 in the cytosol. provitamin D3 to vitamin D3 conversion, no gene assigned. Rhea 36411; KEGG R03311; MetaNetX MNXR125322.
- H+ + NADPH + O2 + vitamin D3 → calcidiol + H2O + NADP+ in the cytosol. calciol,NADPH-hemoprotein reductase:oxygen oxidoreductase (25-hydroxylating) (EC 1.14.14.24), encoded by CYP2R1. PMID 15465040, 7937829. Rhea 32903; KEGG R03611; MetaNetX MNXR148264.
- calcidiol + H+ + NADPH + O2 → calcitriol + H2O + NADP+ in the cytosol. calcidiol,adrenodoxin:oxygen oxidoreductase (1-hydroxylating) (EC 1.14.15.18), encoded by LRP2 and CUBN and CYP27B1 and GC. PMID 11856765, 12855575. Rhea 20573; KEGG R03610; MetaNetX MNXR151398.
- previtamin D3 ⇌ vitamin D3 in the cytosol. previtamin D3 to vitamin D3 conversion, no gene assigned. Rhea 65988; MetaNetX MNXR105197.
- previtamin D3 ⇌ tachysterol 3 in the cytosol. previtamin D3 to tachysterol 3 conversion, no gene assigned. MetaNetX MNXR104953.

Genes: CYP2R1, CYP2E1, CYP27A1, LRP2, CUBN, CYP27B1, GC, CYP24A1